myo-inositol degradation I in Anaerostipes caccae L1-92
Subsystem of Generated by homology with MetaCyc database (JunGeng/Microbiota-D3), a genome-scale metabolic model of Anaerostipes caccae L1-92. It holds 5 reactions and 10 genes.

1. 5-dehydro-2-deoxy-D-gluconate kinase;5-dehydro-2-deoxygluconokinase (5-DEHYDRO-2-DEOXYGLUCONOKINASE-RXN), EC 2.7.1.92
   ATP + 5-dehydro-2-deoxy-D-gluconate -> ADP + 5-dehydro-2-deoxy-D-gluconate 6-phosphate + H+  (system)
   Genes: WP_006567113.1 or WP_039947039.1

2. 2-deoxy-5-keto-D-gluconate 6-phosphate aldolase;5-dehydro-2-deoxyphosphogluconate aldolase (4.1.2.29-RXN), EC 4.1.2.29
   5-dehydro-2-deoxy-D-gluconate 6-phosphate -> glycerone phosphate + 3-oxopropanoate  (system)
   Genes: LCQ53_RS08340 [WP_006567692.1]

3. myo-inositol 2-dehydrogenase (MYO-INOSITOL-2-DEHYDROGENASE-RXN), EC 1.1.1.18
   myo-inositol + NAD+ <-> scyllo-inosose + NADH + H+  (system)
   Genes: WP_006565617.1 or LCQ53_RS12175 [WP_006565972.1] or WP_006566025.1 or WP_006567616.1
   Evidence: PMID 20133360

4. scyllo-inosose dehydratase;myo-inosose-2 dehydratase (MYO-INOSOSE-2-DEHYDRATASE-RXN), EC 4.2.1.44
   scyllo-inosose -> 3D-(3,5/4)-trihydroxycyclohexane-1,2-dione + H2O  (system)
   Genes: WP_006567587.1 or WP_039946242.1
   Evidence: PMID 20133360

5. 3D-(3,5/4)-trihydroxycyclohexane-1,2-dione hydrolase (RXN-14149), EC 3.7.1.22
   3D-(3,5/4)-trihydroxycyclohexane-1,2-dione + H2O -> 5-deoxy-D-glucuronate + H+  (system)
   Genes: WP_039947041.1
   Evidence: PMID 18310071